De Novo Triacylglycerol Biosynthesis TG(8:0/19:0/19:0) (SMP0101237, PW102277)

Organism: Mus musculus
Category: Metabolic

Reactions and transport:
1. NADH + Dihydroxyacetone phosphate + Hydrogen Ion => NAD + Glycerol 3-phosphate; catalysed by Glycerol-3-phosphate dehydrogenase [NAD(+)], cytoplasmic (Gpd1)
2. Octanoyl-CoA + Glycerol 3-phosphate => Coenzyme A + LPA(8:0/0:0); catalysed by Glycerol-3-phosphate acyltransferase 1, mitochondrial (Gpam)
3. Transport: LPA(8:0/0:0) [Mitochondrial Outer Membrane] => LPA(8:0/0:0) [Endoplasmic Reticulum Membrane]
4. LPA(8:0/0:0) + Nonadecanoyl-CoA => Coenzyme A + PA(8:0/19:0); catalysed by 1-acyl-sn-glycerol-3-phosphate acyltransferase beta (Agpat2)
5. Water + PA(8:0/19:0) => DG(8:0/19:0/0:0) + Phosphate; catalysed by Phosphatidate phosphatase LPIN1 (Lpin1)
6. Nonadecanoyl-CoA + DG(8:0/19:0/0:0) => Coenzyme A + TG(8:0/19:0/19:0); catalysed by Diacylglycerol O-acyltransferase 1 (Dgat1)

Linked pathways:
Glycolysis via Dihydroxyacetone phosphate

Proteins:
Diacylglycerol O-acyltransferase 1 (Dgat1, Q9Z2A7); Glycerol-3-phosphate acyltransferase 1, mitochondrial (Gpam, Q61586); Phosphatidate phosphatase LPIN1 (Lpin1, Q91ZP3); 1-acyl-sn-glycerol-3-phosphate acyltransferase beta (Agpat2, Q8K3K7); Glycerol-3-phosphate dehydrogenase [NAD(+)], cytoplasmic (Gpd1, P13707)

Metabolites:
Coenzyme A; DG(8:0/19:0/0:0); Dihydroxyacetone phosphate; Glycerol 3-phosphate; Hydrogen Ion; LPA(8:0/0:0); NAD; NADH; Nonadecanoyl-CoA; Octanoyl-CoA; PA(8:0/19:0); Phosphate; TG(8:0/19:0/19:0); Water

Summary:
A triglyceride (TG, triacylglycerol, TAG, or triacylglyceride) is an ester derived from glycerol and three fatty acids. Triglycerides are the main constituents of body fat in humans and other animals, as well as vegetable fat. They are also present in the blood to enable the bidirectional transference of adipose fat and blood glucose from the liver, and are a major component of human skin oils (Wikipedia). De novo biosynthesis of triglycerides is also known as the phosphatidic acid pathway, and it is mainly associated with the liver and adipose tissue. All membrane-localized enzymes are coloured dark green in the image. First, dihydroxyacetone phosphate (or glycerone phosphate) from glycolysis is used by the cytosolic enzyme glycerol-3-phosphate dehydrogenase [NAD(+)] to synthesize sn-glycerol 3-phosphate. Second, the mitochondrial outer membrane enzyme glycerol-3-phosphate acyltransferase esterifies an acyl-group to the sn-1 position of sn-glycerol 3-phosphate to form 1-acyl-sn-glycerol 3-phosphate (lysophosphatidic acid or LPA). The next three steps are localized to the endoplasmic reticulum membrane. The enzyme 1-acyl-sn-glycerol-3-phosphate acyltransferase converts LPA into phosphatidic acid (1,2-diacyl-sn-glycerol 3-phosphate) by esterifying an acyl-group to the sn-2 position of the glycerol backbone. Next, magnesium-dependent phosphatidate phosphatase catalyzes the conversion of phosphatidic acid into diacylglycerol. Last, the enzyme diacylglycerol O-acyltransferase synthesizes triacylglycerol from diacylglycerol and a fatty acyl-CoA.